A KEGG organism pathway
Organism: Salmonella enterica subsp. enterica serovar Typhimurium D23580 (Prokaryotes > Bacteria > Enterobacteria > Salmonella)
Genes are placed on KEGG's reference pathway by orthology. The organism may not use every step.
Only part of this genome's gene assignments is listed here.

## Reactions
5-Fluoromuconolactone => 2-Maleylacetate. 5-Fluoromuconolactone + H2O <=> 2-Maleylacetate + Hydrofluoric acid (R08120, EC 3.1.1.45). Catalysed by carboxymethylenebutenolidase: STMMW_39381.
4-Fluoromuconolactone => 2-Maleylacetate. 4-Fluoromuconolactone + H2O <=> 2-Maleylacetate + Hydrofluoric acid (R08121, EC 3.1.1.45). Catalysed by carboxymethylenebutenolidase: STMMW_39381.

This pathway is Fluorobenzoate degradation - Salmonella enterica subsp. enterica serovar Typhimurium D23580.
KEGG pathway sev00364
Class: Metabolism > Xenobiotics biodegradation and metabolism
